Exchange and demand reactions in Lacticaseibacillus paracasei subsp. tolerans Lpl7
Subsystem of Lactobacillus paracasei subsp. tolerans Lpl7 (Tjmoutinho/Lactobacillus), a genome-scale metabolic model of Lacticaseibacillus paracasei subsp. tolerans Lpl7. It holds 105 reactions.

Boundary reactions, extracellular, both ways: H+; L-methionine R-oxide; Pb; Glycine; L-alanylglycine; ala-L-Thr-L; ala-L-glu-L; Salicin; Cd2+; GLUM; D-Fructose; Glycerol-3-phosphate; H2O; Cu2+; D-Mannitol; Cys-Gly; GLCN; NH3; hexanesulfonate; Fe2+; Maltose; Glycerol; Gly-Met; Phosphate; L-Methionine; Choline sulfate; Zn2+; Choline; ala-L-asp-L; Sucrose; Melibiose; ethanesulfonate; Dulcose; Taurine; Gly-Phe; D-Serine; L-Serine; Xylose; D-Methionine; N-Acetyl-D-glucosamine; Butyro-betaine; Gly-Cys; Ursin; XAN; Gly-Gln; Riboflavin; Amylotriose; Sorbitol; D-Alanine; Mg; D-Mannose; Thyminose; Isethionate; butanesulfonate; L-Lysine; BET; Gly-Tyr; fe3; Na+; Mn2+; Co2+; ARSENOBETAINE; L-Methionine S-oxide; Hg2+; Ala-Leu; L-Cysteate; gly-asp-L; D-Glucose; MOPS; TRHL; D-Ribose; crotonobetaine; Sulfoacetate; gly-pro-L; Maltohexaose; Gly-Leu; O2; gly-glu-L; methanesulfonate; Ala-Gln; Uracil; L-Glutamine; met-L-ala-L; gly-asn-L; K+; Ala-His; Thiamin; CELB; L-Inositol; CO2; Spermidine; L-Isoleucine; Menaquinone 7; Ca2+; Nicotinamide ribonucleotide; L-Valine; Sulfate; Folate; L-Tryptophan; ocdca; L-Arginine; Cl-; Heme; PAN.
Boundary reactions, cytosol, both ways: Biomass.